Nicotinate and nicotinamide metabolism in an organism or community that the file does not name
Subsystem of S78_minglc_871_04-11-2021 (andreas-wagner-uzh/community-assembly-2022), a genome-scale metabolic model of an organism or community that the file does not name. It holds 4 reactions.
The model file names no subsystems; reactions are grouped by the subsystem or pathway that their identifiers have in BiGG, VMH, KEGG or MetaCyc, so a group may be only a fragment of its pathway.

1. L-aspartate:NADP+ oxidoreductase (deaminating) (R07407)
   NADP + L-Aspartate → NADPH + H+ + iasp  (cytosol)

2. Deamido-NAD+:L-glutamine amido-ligase (AMP-forming) (R00257)
   H2O + ATP + L-Glutamine + dnad → NAD + PPi + AMP + L-Glutamate  (cytosol)

3. Deamino-NAD+ nucleotidohydrolase (R03004)
   H2O + dnad → AMP + Nicotinate ribonucleotide  (cytosol)

4. N-Ribosylnicotinamide:orthophosphate ribosyltransferase (R02294)
   Phosphate + N-Ribosylnicotinamide ⇌ H+ + Nicotinamide + Ribose 1-phosphate  (cytosol)